458253.0 (lanl/friendlyNets): Terpenoid backbone biosynthesis
Organism: uncultured Coprococcus sp.
13 reactions and 8 genes.
The model file names no subsystems; reactions are grouped by the subsystem or pathway that their identifiers have in BiGG, VMH, KEGG or MetaCyc, so a group may be only a fragment of its pathway.

1. 1-Deoxy-D-xylulose-5-phosphate isomeroreductase (rxn03958_c0), EC 1.1.1.267
   2-C-methyl-D-erythritol4-phosphate + NADP <=> 1-deoxy-D-xylulose5-phosphate + NADPH + H+  (cytosol)
   Genes: SCH38591.1

2. CTP: 2-C-Methyl-D-erythritol 4-phosphate cytidylyltransferase (rxn03907_c0), EC 2.7.7.60
   CTP + 2-C-methyl-D-erythritol4-phosphate => PPi + 4--cytidine5-diphospho-2-C-methyl-D-erythritol  (cytosol)
   Genes: SCI05356.1

3. ATP:4-(Cytidine 5'-diphospho)-2-C-methyl-D-erythritol 2-phosphotransferase (rxn03908_c0), EC 2.7.1.148
   4--cytidine5-diphospho-2-C-methyl-D-erythritol + ATP => ADP + H+ + 2-phospho-4--cytidine5-diphospho-2-C-methyl-D-erythritol  (cytosol)
   Genes: SCI28404.1

4. 2-Phospho-4-(cytidine 5'-diphospho)-2-C-methyl-D-erythritol CMP-lyase (cyclizing) (rxn03910_c0), EC 4.6.1.12
   2-phospho-4--cytidine5-diphospho-2-C-methyl-D-erythritol <=> 2-C-methyl-D-erythritol2-4-cyclodiphosphate + CMP  (cytosol)
   Genes: SCH66327.1

5. (E)-4-hydroxy-3-methylbut-2-en-1-yl-diphosphate:oxidized ferredoxinoxidoreductase (hydrating) (rxn14070_c0), EC 1.17.7.1
   2 H+ + 2-C-methyl-D-erythritol2-4-cyclodiphosphate + 2 Reducedferredoxin => H2O + 1-Hydroxy-2-methyl-2-butenyl 4-diphosphate + 2 Oxidizedferredoxin  (cytosol)

6. 1-hydroxy-2-methyl-2-(E)-butenyl 4-diphosphate reductase (dmpp) (rxn08352_c0), EC 1.17.1.2
   1-Hydroxy-2-methyl-2-butenyl 4-diphosphate + NADH + H+ => DMAPP + H2O + NAD  (cytosol)
   Genes: SCH56938.1

7. Dimethylallyl-diphosphate:isopentenyl-diphosphate (rxn01213_c0), EC 2.5.1.1
   Isopentenyldiphosphate + DMAPP => PPi + H+ + Geranyldiphosphate  (cytosol)

8. Geranyl-diphosphate:isopentenyl-diphosphate geranyltrans-transferase (rxn01466_c0), EC 2.5.1.10
   Geranyldiphosphate + Isopentenyldiphosphate => PPi + H+ + Farnesyldiphosphate  (cytosol)
   Genes: SCH42209.1

9. (2E,6E)-farnesyl-diphosphate:isopentenyl-diphosphate farnesyltranstransferase (adding 4 isopentenyl units) (rxn16108_c0), EC 2.5.1.30
   4 Isopentenyldiphosphate + Farnesyldiphosphate => 4 PPi + 4 H+ + all-trans-Heptaprenyl diphosphate  (cytosol)
   Genes: SCI41081.1 or SCH55739.1

10. isopentenyl-diphosphate:NAD(P)+ oxidoreductase (rxn04113_c0), EC 1.17.1.2
   NADPH + H+ + 1-Hydroxy-2-methyl-2-butenyl 4-diphosphate => H2O + NADP + Isopentenyldiphosphate  (cytosol)
   Genes: SCH56938.1

11. (2E,6E)-farnesyl-diphosphate:isopentenyl-diphosphate cistransferase (adding 8 isopentenyl units) (rxn04308_c0), EC 2.5.1.31
   7 Isopentenyldiphosphate + trans,trans,cis-Geranylgeranyl diphosphate => 7 PPi + 7 H+ + Bactoprenyl diphosphate  (cytosol)

12. S-Adenosyl-L-methionine:protein-C-terminal-S-farnesyl-L-cysteine O-methyltransferase (rxn06710_c0), EC 2.1.1.100
   Protein C-terminal S-farnesyl-L-cysteine methyl ester + S-Adenosyl-homocysteine => Protein C-terminal S-farnesyl-L-cysteine + S-Adenosyl-L-methionine  (cytosol)

13. prenylcycteine methylesterase (rxn16687_c0), EC 3.1.1.-
   H+ + Methanol + Protein C-terminal S-farnesyl-L-cysteine => H2O + Protein C-terminal S-farnesyl-L-cysteine methyl ester  (cytosol)

Genes: SCH38591.1, SCH66327.1, SCI28404.1, SCH56938.1, SCI05356.1, SCH42209.1, SCI41081.1, SCH55739.1